Propanoate metabolism in an organism or community that the file does not name
Subsystem of SRR9205930.asm1 (Gibbons-Lab/2021_microbiome_course_data), a genome-scale metabolic model of an organism or community that the file does not name. It holds 4 reactions and 2 genes.
The model file names no subsystems; reactions are grouped by the subsystem or pathway that their identifiers have in BiGG, VMH, KEGG or MetaCyc, so a group may be only a fragment of its pathway.

- ATP + Coenzyme A + Propionate (n-C3:0) -> AMP + Propanoyl-CoA + Diphosphate in the cytosol. Acetyl-CoA synthase (propionate) (EC 6.2.1.17), encoded by k141_21_173.
- Coenzyme A + Propionyladenylate <-> AMP + Propanoyl-CoA in the cytosol. PACPT_1, encoded by k141_21_173.
- ATP + Bicarbonate + Propanoyl-CoA -> ADP + H+ + (S)-Methylmalonyl-CoA + Phosphate in the cytosol. Propionyl-CoA carboxylase (EC 6.4.1.3), encoded by k141_38_104.
- ATP + Propionate (n-C3:0) <-> Propionyladenylate + Diphosphate in the cytosol. APAT_1, encoded by k141_21_173.